Biosynthesis of secondary metabolites - Prevotella melaninogenica (part 2 of 2)
KEGG pathway pmz01110
Organism: Prevotella melaninogenica (Prokaryotes > Bacteria > Bacteroidota > Prevotella)
Derived from the reference map by orthology, which does not show that the pathway is active here.

[Further reactions]
cis-beta-D-Glucosyl-2-hydroxycinnamate <=> cis-2-Hydroxycinnamate. cis-beta-D-Glucosyl-2-hydroxycinnamate + H2O <=> cis-2-Hydroxycinnamate + D-Glucose (R04998, EC 3.2.1.21). Catalysed by beta-glucosidase: HMPREF0659_A6561.
Malonyl-CoA <=> Dodecanoyl-[acyl-carrier protein]. Malonyl-CoA + Acetyl-CoA <=> Dodecanoyl-[acyl-carrier protein] (R11671). Catalysed by 3-oxoacyl-[acyl-carrier protein] reductase: fabG (HMPREF0659_A6739); enoyl-[acyl-carrier protein] reductase I: HMPREF0659_A6253; [acyl-carrier-protein] S-malonyltransferase: fabD.
L-Aspartate <=> Oxaloacetate. L-Aspartate + 2-Oxoglutarate <=> Oxaloacetate + L-Glutamate (R00355, EC 2.6.1.1). Catalysed by aspartate aminotransferase: HMPREF0659_A5403, HMPREF0659_A6793.
Oxaloacetate <=> Phosphoenolpyruvate. ATP + Oxaloacetate <=> ADP + Phosphoenolpyruvate + CO2 (R00341, EC 4.1.1.49). Catalysed by phosphoenolpyruvate carboxykinase (ATP): pckA (HMPREF0659_A6371).
Pyruvate <=> Phosphoenolpyruvate. ATP + Pyruvate <=> ADP + Phosphoenolpyruvate (R00200, EC 2.7.1.40). Catalysed by pyruvate kinase: pyk (HMPREF0659_A6470).
Pyruvate <=> Acetyl-CoA. Pyruvate + CoA + NAD+ <=> Acetyl-CoA + CO2 + NADH + H+ (R00209, EC 1.2.1.104). Catalysed by dihydrolipoyl dehydrogenase: lpdA.
Pyruvate <=> Acetyl-CoA. 2 Reduced ferredoxin + Acetyl-CoA + CO2 + 2 H+ <=> 2 Oxidized ferredoxin + Pyruvate + CoA (R01196, EC 1.2.7.1, 1.2.7.11). Catalysed by 2-oxoglutarate/2-oxoacid ferredoxin oxidoreductase subunit alpha: HMPREF0659_A5966, HMPREF0659_A6381; 2-oxoglutarate/2-oxoacid ferredoxin oxidoreductase subunit beta: HMPREF0659_A5965, HMPREF0659_A6380; pyruvate-ferredoxin/flavodoxin oxidoreductase: nifJ (HMPREF0659_A5561).
(S)-4-Hydroxymandelate <=> 4-Hydroxyphenylglyoxylate. (S)-4-Hydroxymandelate + Oxygen <=> 4-Hydroxyphenylglyoxylate + Hydrogen peroxide (R06633, EC 1.1.3.46). Catalysed by 4-hydroxymandelate oxidase: HMPREF0659_A6324.
L-Tyrosine <=> 3-(4-Hydroxyphenyl)pyruvate. L-Tyrosine + 2-Oxoglutarate <=> 3-(4-Hydroxyphenyl)pyruvate + L-Glutamate (R00734, EC 2.6.1.1, 2.6.1.9). Catalysed by aspartate aminotransferase: HMPREF0659_A5403, HMPREF0659_A6793; histidinol-phosphate aminotransferase: hisC.
Dimethylallyl diphosphate <=> tRNA containing 6-isopentenyladenosine. Dimethylallyl diphosphate + tRNA adenine <=> Diphosphate + tRNA containing 6-isopentenyladenosine (R01122, EC 2.5.1.75). Catalysed by tRNA dimethylallyltransferase: miaA (HMPREF0659_A5824), miaA (HMPREF0659_A5934).
Dimethylallyl diphosphate <=> 1-Hydroxy-2-methyl-2-butenyl 4-diphosphate. Dimethylallyl diphosphate + 2 Oxidized ferredoxin + H2O <=> 1-Hydroxy-2-methyl-2-butenyl 4-diphosphate + 2 Reduced ferredoxin + 2 H+ (R08210, EC 1.17.7.4). Catalysed by 4-hydroxy-3-methylbut-2-en-1-yl diphosphate reductase: ispH.
2-Oxoglutarate <=> Succinyl-CoA. 2 Reduced ferredoxin + Succinyl-CoA + CO2 + 2 H+ <=> 2 Oxidized ferredoxin + 2-Oxoglutarate + CoA (R01197, EC 1.2.7.11, 1.2.7.3). Catalysed by 2-oxoglutarate/2-oxoacid ferredoxin oxidoreductase subunit alpha: HMPREF0659_A5966, HMPREF0659_A6381; 2-oxoglutarate/2-oxoacid ferredoxin oxidoreductase subunit beta: HMPREF0659_A5965, HMPREF0659_A6380; 2-oxoglutarate ferredoxin oxidoreductase subunit delta: HMPREF0659_A5967; 2-oxoglutarate ferredoxin oxidoreductase subunit gamma: HMPREF0659_A5964.
2-Oxoglutarate <=> Succinyl-CoA. 2-Oxoglutarate + CoA + NAD+ <=> Succinyl-CoA + CO2 + NADH + H+ (R08549, EC 1.2.1.105). Catalysed by dihydrolipoyl dehydrogenase: lpdA.
L-Glutamate <=> 2-Oxoglutarate. 2 L-Glutamate + NADP+ <=> L-Glutamine + 2-Oxoglutarate + NADPH + H+ (R00114, EC 1.4.1.13). Catalysed by glutamate synthase (NADPH) small chain: gltA (HMPREF0659_A6962).
Coproporphyrinogen III <=> Coproporphyrin III. Coproporphyrinogen III + 3 Oxygen <=> Coproporphyrin III + 3 Hydrogen peroxide (R04178, EC 1.3.3.15). Catalysed by protoporphyrinogen/coproporphyrinogen III oxidase: hemG.
3-Phospho-D-glycerate <=> 3-Phospho-D-glyceroyl phosphate. ATP + 3-Phospho-D-glycerate <=> ADP + 3-Phospho-D-glyceroyl phosphate (R01512, EC 2.7.2.3). Catalysed by phosphoglycerate kinase: pgk (HMPREF0659_A6964).
3-Phospho-D-glycerate <=> 3-Phosphonooxypyruvate. 3-Phospho-D-glycerate + NAD+ <=> 3-Phosphonooxypyruvate + NADH + H+ (R01513, EC 1.1.1.95). Catalysed by D-3-phosphoglycerate dehydrogenase / 2-oxoglutarate reductase: pdxB (HMPREF0659_A6812).
L-Serine <=> Pyruvate. L-Serine <=> Pyruvate + Ammonia (R00220, EC 4.3.1.17). Catalysed by L-serine dehydratase: HMPREF0659_A5807.
L-Serine <=> O-Phospho-L-serine. O-Phospho-L-serine + H2O <=> L-Serine + Orthophosphate (R00582, EC 3.1.3.3). Catalysed by phosphoserine phosphatase: serB (HMPREF0659_A5608).
O-Phospho-L-serine <=> 3-Phosphonooxypyruvate. O-Phospho-L-serine + 2-Oxoglutarate <=> 3-Phosphonooxypyruvate + L-Glutamate (R04173, EC 2.6.1.52). Catalysed by phosphoserine aminotransferase: serC (HMPREF0659_A6813).
L-Cystathionine <=> L-Homocysteine. L-Cystathionine + H2O <=> L-Homocysteine + Ammonia + Pyruvate (R01286, EC 4.4.1.13). Catalysed by cysteine-S-conjugate beta-lyase: HMPREF0659_A5992.
L-Homocysteine <=> L-Methionine. 5-Methyltetrahydrofolate + L-Homocysteine <=> Tetrahydrofolate + L-Methionine (R00946, EC 2.1.1.13). Catalysed by 5-methyltetrahydrofolate--homocysteine methyltransferase: metH (HMPREF0659_A6783).
2-Oxo-5-methylthiopentanoic acid <=> Homomethionine. 2-Oxo-5-methylthiopentanoic acid + L-Amino acid <=> Homomethionine + 2-Oxo acid (R08622, EC 2.6.1.-). Catalysed by branched-chain amino acid aminotransferase: ilvE.
D-Glycerate <=> 2-Phospho-D-glycerate. D-Glycerate + ATP <=> 2-Phospho-D-glycerate + ADP (R08572, EC 2.7.1.165). Catalysed by glycerate 2-kinase: HMPREF0659_A5842.
2-Phospho-D-glycerate <=> Phosphoenolpyruvate. 2-Phospho-D-glycerate <=> Phosphoenolpyruvate + H2O (R00658, EC 4.2.1.11). Catalysed by enolase 1/2/3: eno (HMPREF0659_A5778).
2-Phospho-D-glycerate <=> 3-Phospho-D-glycerate (R01518, EC 5.4.2.12). Catalysed by 2,3-bisphosphoglycerate-independent phosphoglycerate mutase: gpmI (HMPREF0659_A5189).
Ammonia <=> L-Glutamine. L-Glutamine + H2O <=> L-Glutamate + Ammonia (R00256, EC 6.3.5.5). Catalysed by carbamoyl-phosphate synthase large subunit: carB, HMPREF0659_A5893; carbamoyl-phosphate synthase small subunit: carA.
CDP-diacylglycerol <=> Phosphatidylserine. CDP-diacylglycerol + L-Serine <=> CMP + Phosphatidylserine (R01800, EC 2.7.8.8). Catalysed by CDP-diacylglycerol---serine O-phosphatidyltransferase: pssA (HMPREF0659_A5449).
Phosphatidylserine <=> Phosphatidylethanolamine. Phosphatidylserine <=> Phosphatidylethanolamine + CO2 (R02055, EC 4.1.1.65). Catalysed by phosphatidylserine decarboxylase: psd (HMPREF0659_A5448).
Phosphatidate <=> CDP-diacylglycerol. CTP + Phosphatidate <=> Diphosphate + CDP-diacylglycerol (R01799, EC 2.7.7.41). Catalysed by phosphatidate cytidylyltransferase: cdsA (HMPREF0659_A6060).
Phosphatidate <=> 1-Acyl-sn-glycerol 3-phosphate. Phosphatidate + CoA <=> 1-Acyl-sn-glycerol 3-phosphate + Acyl-CoA (R02241, EC 2.3.1.51). Catalysed by 1-acyl-sn-glycerol-3-phosphate acyltransferase: HMPREF0659_A6002.
sn-Glycerol 3-phosphate <=> Glycerone phosphate. sn-Glycerol 3-phosphate + NAD+ <=> Glycerone phosphate + NADH + H+ (R00842, EC 1.1.1.94). Catalysed by glycerol-3-phosphate dehydrogenase (NAD(P)+): HMPREF0659_A6045.
sn-Glycerol 3-phosphate <=> Glycerone phosphate. sn-Glycerol 3-phosphate + NADP+ <=> Glycerone phosphate + NADPH + H+ (R00844, EC 1.1.1.94). Catalysed by glycerol-3-phosphate dehydrogenase (NAD(P)+): HMPREF0659_A6045.
D-Ribulose 5-phosphate <=> D-Xylulose 5-phosphate (R01529, EC 5.1.3.1). Catalysed by ribulose-phosphate 3-epimerase: rpe (HMPREF0659_A5924).
2-Polyprenyl-6-methoxy-1,4-benzoquinone <=> 2-Polyprenyl-3-methyl-6-methoxy-1,4-benzoquinone. 2-Polyprenyl-6-methoxy-1,4-benzoquinone + S-Adenosyl-L-methionine <=> 2-Polyprenyl-3-methyl-6-methoxy-1,4-benzoquinone + S-Adenosyl-L-homocysteine (R08774). Catalysed by demethylmenaquinone methyltransferase / 2-methoxy-6-polyprenyl-1,4-benzoquinol methylase: ubiE.
D-Fructose 6-phosphate <=> D-Fructose 1,6-bisphosphate. ATP + D-Fructose 6-phosphate <=> ADP + D-Fructose 1,6-bisphosphate (R00756, EC 2.7.1.11). Catalysed by 6-phosphofructokinase 1: pfkA (HMPREF0659_A6485).
D-Fructose 1,6-bisphosphate <=> Glycerone phosphate + D-Glyceraldehyde 3-phosphate (R01068, EC 4.1.2.13). Catalysed by fructose-bisphosphate aldolase, class II: fba (HMPREF0659_A5379).
D-Glyceraldehyde 3-phosphate <=> 3-Phospho-D-glyceroyl phosphate. D-Glyceraldehyde 3-phosphate + Orthophosphate + NAD+ <=> 3-Phospho-D-glyceroyl phosphate + NADH + H+ (R01061, EC 1.2.1.12). Catalysed by glyceraldehyde 3-phosphate dehydrogenase (phosphorylating): gap (HMPREF0659_A5935).
D-Glyceraldehyde 3-phosphate + D-Fructose 6-phosphate <=> D-Erythrose 4-phosphate + D-Xylulose 5-phosphate. D-Fructose 6-phosphate + D-Glyceraldehyde 3-phosphate <=> D-Erythrose 4-phosphate + D-Xylulose 5-phosphate (R01067, EC 2.2.1.1). Catalysed by transketolase: HMPREF0659_A6472.
D-Glyceraldehyde 3-phosphate + Sedoheptulose 7-phosphate <=> D-Xylulose 5-phosphate + D-Ribose 5-phosphate. Sedoheptulose 7-phosphate + D-Glyceraldehyde 3-phosphate <=> D-Ribose 5-phosphate + D-Xylulose 5-phosphate (R01641, EC 2.2.1.1). Catalysed by transketolase: HMPREF0659_A6472.
D-Ribose 5-phosphate <=> 5-Phospho-alpha-D-ribose 1-diphosphate. ATP + D-Ribose 5-phosphate <=> AMP + 5-Phospho-alpha-D-ribose 1-diphosphate (R01049, EC 2.7.6.1). Catalysed by ribose-phosphate pyrophosphokinase: prs (HMPREF0659_A6685).
D-Ribose 5-phosphate <=> D-Ribulose 5-phosphate (R01056, EC 5.3.1.6). Catalysed by ribose 5-phosphate isomerase B: rpiB (HMPREF0659_A6471).
D-Fructose 6-phosphate <=> D-Fructose 1,6-bisphosphate. D-Fructose 1,6-bisphosphate + H2O <=> D-Fructose 6-phosphate + Orthophosphate (R00762, EC 3.1.3.11). Catalysed by fructose-1,6-bisphosphatase III: HMPREF0659_A6511.
D-Fructose 6-phosphate <=> D-Fructose 1,6-bisphosphate. Diphosphate + D-Fructose 6-phosphate <=> Orthophosphate + D-Fructose 1,6-bisphosphate (R00764, EC 2.7.1.90). Catalysed by diphosphate-dependent phosphofructokinase: HMPREF0659_A6875.
2-Oxoadipate <=> Glutaryl-CoA. 2-Oxoadipate + CoA + NAD+ <=> Glutaryl-CoA + CO2 + NADH + H+ (R01933, EC 1.2.1.-). Catalysed by dihydrolipoyl dehydrogenase: lpdA.
Indole <=> L-Tryptophan. L-Serine + Indole <=> L-Tryptophan + H2O (R00674, EC 4.2.1.20). Catalysed by tryptophan synthase beta chain: HMPREF0659_A6903.
meso-2,6-Diaminoheptanedioate <=> L-2-Amino-6-oxoheptanedioate. meso-2,6-Diaminoheptanedioate + NADP+ + H2O <=> L-2-Amino-6-oxoheptanedioate + Ammonia + NADPH + H+ (R02755, EC 1.4.1.16). Catalysed by diaminopimelate dehydrogenase: HMPREF0659_A6106.
L-Arginine <=> Agmatine. L-Arginine <=> Agmatine + CO2 (R00566, EC 4.1.1.19). Catalysed by arginine decarboxylase: speA (HMPREF0659_A5136).
Agmatine <=> N1-[(S)-3-amino-3-carboxypropyl]agmatine. N1-[(S)-3-amino-3-carboxypropyl]agmatine + NADP+ + H2O <=> Agmatine + L-Aspartate 4-semialdehyde + NADPH + H+ (R13291, EC 1.5.1.55). Catalysed by carboxyaminopropylagmatine dehydrogenase: LYS1 (HMPREF0659_A5557).
N1-[(S)-3-amino-3-carboxypropyl]agmatine <=> N1-(3-Aminopropyl)agmatine. N1-[(S)-3-amino-3-carboxypropyl]agmatine <=> N1-(3-Aminopropyl)agmatine + CO2 (R13284, EC 4.1.1.127). Catalysed by carboxyaminopropylagmatine decarboxylase: nspC (HMPREF0659_A6683).
(S)-Malate <=> Fumarate. (S)-Malate <=> Fumarate + H2O (R01082, EC 4.2.1.2). Catalysed by fumarate hydratase, class I: HMPREF0659_A6519.
D-Glucose 1-phosphate <=> alpha-D-Glucose 6-phosphate (R00959, EC 5.4.2.2). Catalysed by phosphoglucomutase: HMPREF0659_A6890.
alpha-D-Glucose 6-phosphate <=> beta-D-Glucose 6-phosphate (R02739, EC 5.3.1.9). Catalysed by glucose-6-phosphate isomerase: pgi (HMPREF0659_A6044).
D-Glucono-1,5-lactone 6-phosphate <=> 6-Phospho-D-gluconate. D-Glucono-1,5-lactone 6-phosphate + H2O <=> 6-Phospho-D-gluconate (R02035, EC 3.1.1.31). Catalysed by 6-phosphogluconolactonase: HMPREF0659_A5119.
alpha-D-Glucose 6-phosphate <=> beta-D-Fructose 6-phosphate (R02740, EC 5.3.1.9). Catalysed by glucose-6-phosphate isomerase: pgi.
alpha-D-Glucose 6-phosphate <=> D-Fructose 6-phosphate (R13199, EC 5.3.1.9). Catalysed by glucose-6-phosphate isomerase: pgi.
D-Glucose 1-phosphate <=> D-Glucose 6-phosphate (R08639, EC 5.4.2.2). Catalysed by phosphoglucomutase: HMPREF0659_A6890.
D-Glucose 6-phosphate <=> D-Glucose. ATP + D-Glucose <=> ADP + D-Glucose 6-phosphate (R00299, EC 2.7.1.2). Catalysed by glucokinase: HMPREF0659_A5916.
D-Glucose 6-phosphate <=> D-Fructose 6-phosphate (R00771, EC 5.3.1.9). Catalysed by glucose-6-phosphate isomerase: pgi.
D-Glucose 6-phosphate <=> 1D-myo-Inositol 3-phosphate (R07324, EC 5.5.1.4). Catalysed by myo-inositol-1-phosphate synthase: HMPREF0659_A6914.
Starch <=> D-Glucose 1-phosphate. Starch + Orthophosphate <=> Amylose + D-Glucose 1-phosphate (R02111, EC 2.4.1.1). Catalysed by glycogen phosphorylase: glgP (HMPREF0659_A6343); 4-alpha-glucanotransferase: HMPREF0659_A5155; pullulanase: pulA (HMPREF0659_A5154).
Starch <=> Maltose + Dextrin. Starch <=> Dextrin + Maltose (R02112, EC 3.2.1.1). Catalysed by alpha-amylase: HMPREF0659_A5162; alpha-amylase: HMPREF0659_A5929.
Maltodextrin <=> Maltose. Maltodextrin + H2O <=> Maltose (R11262, EC 3.2.1.1). Catalysed by alpha-amylase: HMPREF0659_A5162; alpha-amylase: HMPREF0659_A5929.
L-Homoserine <=> O-Succinyl-L-homoserine. Succinyl-CoA + L-Homoserine <=> CoA + O-Succinyl-L-homoserine (R01777, EC 2.3.1.46). Catalysed by homoserine O-succinyltransferase/O-acetyltransferase: metA (HMPREF0659_A6590).
Succinate <=> Succinyl-CoA. ATP + Succinate + CoA <=> ADP + Orthophosphate + Succinyl-CoA (R00405, EC 6.2.1.5). Catalysed by succinyl-CoA synthetase alpha subunit: sucD (HMPREF0659_A5760); succinyl-CoA synthetase beta subunit: sucC (HMPREF0659_A5761).
Succinate <=> Fumarate. Quinone + Succinate <=> Hydroquinone + Fumarate (R02164, EC 1.3.5.1). Catalysed by succinate dehydrogenase flavoprotein subunit: sdhA (HMPREF0659_A5048); succinate dehydrogenase iron-sulfur subunit: HMPREF0659_A5049; succinate dehydrogenase cytochrome b subunit: sdhC (HMPREF0659_A5047).
Aminofructose 6-phosphate <=> Iminoerythrose 4-phosphate. Aminofructose 6-phosphate + D-Ribose 5-phosphate <=> Iminoerythrose 4-phosphate + Sedoheptulose 7-phosphate (R06590, EC 2.2.1.1). Catalysed by transketolase: HMPREF0659_A6472.
AMP <=> ADP. ATP + AMP <=> 2 ADP (R00127, EC 2.7.4.3). Catalysed by adenylate kinase: HMPREF0659_A5382.
IMP <=> 1-(5'-Phosphoribosyl)-5-formamido-4-imidazolecarboxamide. IMP + H2O <=> 1-(5'-Phosphoribosyl)-5-formamido-4-imidazolecarboxamide (R01127, EC 3.5.4.10). Catalysed by phosphoribosylaminoimidazolecarboxamide formyltransferase / IMP cyclohydrolase: HMPREF0659_A5388.
IMP <=> Xanthosine 5'-phosphate. IMP + NAD+ + H2O <=> Xanthosine 5'-phosphate + NADH + H+ (R01130, EC 1.1.1.205). Catalysed by IMP dehydrogenase: guaB (HMPREF0659_A6175).
Xanthosine 5'-phosphate <=> Xanthine. Xanthosine 5'-phosphate + Diphosphate <=> Xanthine + 5-Phospho-alpha-D-ribose 1-diphosphate (R02142, EC 2.4.2.22, 2.4.2.8). Catalysed by hypoxanthine phosphoribosyltransferase: hpt (HMPREF0659_A5381); xanthine phosphoribosyltransferase: xpt (HMPREF0659_A5459).
Xanthosine 5'-phosphate <=> Xanthosine. Xanthosine 5'-phosphate + H2O <=> Xanthosine + Orthophosphate (R02719, EC 3.1.3.5). Catalysed by 5'-nucleotidase: HMPREF0659_A5395; 5'/3'-nucleotidase: HMPREF0659_A6072.
Xanthosine <=> Xanthine. Xanthosine + Orthophosphate <=> Xanthine + alpha-D-Ribose 1-phosphate (R02297, EC 2.4.2.1). Catalysed by purine-nucleoside phosphorylase: HMPREF0659_A5845.
L-Asparagine <=> L-Aspartate. ATP + L-Aspartate + Ammonia <=> AMP + Diphosphate + L-Asparagine (R00483, EC 6.3.1.1). Catalysed by aspartate--ammonia ligase: asnA (HMPREF0659_A5982).
L-Asparagine <=> L-Aspartate. L-Asparagine + H2O <=> L-Aspartate + Ammonia (R00485, EC 3.5.1.1). Catalysed by L-asparaginase: HMPREF0659_A6644.
5-Phosphoribosylamine <=> 5-Phospho-alpha-D-ribose 1-diphosphate. 5-Phosphoribosylamine + Diphosphate + L-Glutamate <=> L-Glutamine + 5-Phospho-alpha-D-ribose 1-diphosphate + H2O (R01072, EC 2.4.2.14). Catalysed by amidophosphoribosyltransferase: HMPREF0659_A5881.
L-Leucine <=> 4-Methyl-2-oxopentanoate. L-Leucine + 2-Oxoglutarate <=> 4-Methyl-2-oxopentanoate + L-Glutamate (R01090, EC 2.6.1.42). Catalysed by branched-chain amino acid aminotransferase: ilvE.
alpha-D-Glucose <=> beta-D-Glucose (R01602, EC 5.1.3.3). Catalysed by aldose 1-epimerase: HMPREF0659_A5511, HMPREF0659_A6476.
beta-D-Glucose <=> beta-D-Glucose 6-phosphate. ATP + beta-D-Glucose <=> ADP + beta-D-Glucose 6-phosphate (R01600, EC 2.7.1.2). Catalysed by glucokinase: HMPREF0659_A5916.
alpha-D-Glucose <=> alpha-D-Glucose 6-phosphate. ATP + alpha-D-Glucose <=> ADP + alpha-D-Glucose 6-phosphate (R01786, EC 2.7.1.2). Catalysed by glucokinase: HMPREF0659_A5916.
Prunasin <=> Mandelonitrile. Prunasin + H2O <=> Mandelonitrile + D-Glucose (R02558, EC 3.2.1.21). Catalysed by beta-glucosidase: HMPREF0659_A6561.
Prunasin <=> Amygdalin. Prunasin + D-Glucose <=> Amygdalin + H2O (R02985, EC 3.2.1.21). Catalysed by beta-glucosidase: HMPREF0659_A6561.
5-Phosphoribosylamine <=> 5'-Phosphoribosylglycinamide. ATP + 5-Phosphoribosylamine + Glycine <=> ADP + Orthophosphate + 5'-Phosphoribosylglycinamide (R04144, EC 6.3.4.13). Catalysed by phosphoribosylamine---glycine ligase: purD (HMPREF0659_A6752).
5'-Phosphoribosyl-N-formylglycinamide <=> 2-(Formamido)-N1-(5'-phosphoribosyl)acetamidine. ATP + 5'-Phosphoribosyl-N-formylglycinamide + L-Glutamine + H2O <=> ADP + Orthophosphate + 2-(Formamido)-N1-(5'-phosphoribosyl)acetamidine + L-Glutamate (R04463, EC 6.3.5.3). Catalysed by phosphoribosylformylglycinamidine synthase: HMPREF0659_A5256.
2-(Formamido)-N1-(5'-phosphoribosyl)acetamidine <=> Aminoimidazole ribotide. ATP + 2-(Formamido)-N1-(5'-phosphoribosyl)acetamidine <=> ADP + Orthophosphate + Aminoimidazole ribotide (R04208, EC 6.3.3.1). Catalysed by phosphoribosylformylglycinamidine cyclo-ligase: HMPREF0659_A6730.
5-Carboxyamino-1-(5-phospho-D-ribosyl)imidazole <=> 1-(5-Phospho-D-ribosyl)-5-amino-4-imidazolecarboxylate (R07405, EC 5.4.99.18). Catalysed by 5-(carboxyamino)imidazole ribonucleotide mutase: purE (HMPREF0659_A5023).
1-(5-Phospho-D-ribosyl)-5-amino-4-imidazolecarboxylate <=> 1-(5'-Phosphoribosyl)-5-amino-4-(N-succinocarboxamide)-imidazole. ATP + 1-(5-Phospho-D-ribosyl)-5-amino-4-imidazolecarboxylate + L-Aspartate <=> ADP + Orthophosphate + 1-(5'-Phosphoribosyl)-5-amino-4-(N-succinocarboxamide)-imidazole (R04591, EC 6.3.2.6). Catalysed by phosphoribosylaminoimidazole-succinocarboxamide synthase: purC (HMPREF0659_A6716).
1-(5'-Phosphoribosyl)-5-amino-4-(N-succinocarboxamide)-imidazole <=> 1-(5'-Phosphoribosyl)-5-amino-4-imidazolecarboxamide. 1-(5'-Phosphoribosyl)-5-amino-4-(N-succinocarboxamide)-imidazole <=> Fumarate + 1-(5'-Phosphoribosyl)-5-amino-4-imidazolecarboxamide (R04559, EC 4.3.2.2). Catalysed by adenylosuccinate lyase: purB (HMPREF0659_A6153).
1-(5'-Phosphoribosyl)-5-amino-4-imidazolecarboxamide <=> 1-(5'-Phosphoribosyl)-5-formamido-4-imidazolecarboxamide. 10-Formyltetrahydrofolate + 1-(5'-Phosphoribosyl)-5-amino-4-imidazolecarboxamide <=> Tetrahydrofolate + 1-(5'-Phosphoribosyl)-5-formamido-4-imidazolecarboxamide (R04560, EC 2.1.2.3). Catalysed by phosphoribosylaminoimidazolecarboxamide formyltransferase / IMP cyclohydrolase: HMPREF0659_A5388.
5'-Phosphoribosylglycinamide <=> 5'-Phosphoribosyl-N-formylglycinamide. Formate + ATP + 5'-Phosphoribosylglycinamide <=> ADP + Orthophosphate + 5'-Phosphoribosyl-N-formylglycinamide (R06974, EC 6.3.1.21). Catalysed by phosphoribosylglycinamide formyltransferase 2: purT (HMPREF0659_A6854).
2-Octaprenyl-6-methoxy-1,4-benzoquinone <=> 2-Octaprenyl-3-methyl-6-methoxy-1,4-benzoquinone. 2-Octaprenyl-6-methoxy-1,4-benzoquinone + S-Adenosyl-L-methionine <=> 2-Octaprenyl-3-methyl-6-methoxy-1,4-benzoquinone + S-Adenosyl-L-homocysteine (R04990). Catalysed by demethylmenaquinone methyltransferase / 2-methoxy-6-polyprenyl-1,4-benzoquinol methylase: ubiE.
D-Fructose <=> D-Fructose 6-phosphate. ATP + D-Fructose <=> ADP + D-Fructose 6-phosphate (R00760, EC 2.7.1.4). Catalysed by fructokinase: HMPREF0659_A5106, HMPREF0659_A5128.
Sucrose <=> D-Fructose. Sucrose + H2O <=> D-Fructose + D-Glucose (R00801, EC 3.2.1.20). Catalysed by alpha-glucosidase: HMPREF0659_A6410.
Enzyme N6-(dihydrolipoyl)lysine + NAD+ <=> Enzyme N6-(lipoyl)lysine + NADH + H+ (R07618, EC 1.8.1.4). Catalysed by dihydrolipoyl dehydrogenase: lpdA.

[Other genes on the map]
ppdK (HMPREF0659_A5567): pyruvate, phosphate dikinase [K01006; EC 2.7.9.1]
HMPREF0659_A5981: hydrolase, carbon-nitrogen family [K12251; EC 3.5.1.53]

[Modules complete in this genome]
Cysteine biosynthesis, serine => cysteine (M00021)
dTDP-L-Rha biosynthesis, Glc-1P => dTDP-L-Rha (M00793)

[Related pathways]
Glycolysis / Gluconeogenesis; Citrate cycle (TCA cycle); Pentose phosphate pathway; Ubiquinone and other terpenoid-quinone biosynthesis; Arginine biosynthesis; Purine metabolism; Alanine, aspartate and glutamate metabolism; Glycine, serine and threonine metabolism; Monobactam biosynthesis; Cysteine and methionine metabolism; Valine, leucine and isoleucine degradation; Valine, leucine and isoleucine biosynthesis; Lysine biosynthesis; Histidine metabolism; Phenylalanine, tyrosine and tryptophan biosynthesis; Novobiocin biosynthesis; Cyanoamino acid metabolism; Starch and sucrose metabolism; Streptomycin biosynthesis; Polyketide sugar unit biosynthesis; Acarbose and validamycin biosynthesis; Glycerophospholipid metabolism; Glyoxylate and dicarboxylate metabolism; Butanoate metabolism; Riboflavin metabolism; Pantothenate and CoA biosynthesis; Porphyrin metabolism; Terpenoid backbone biosynthesis; Biosynthesis of various plant secondary metabolites; Biosynthesis of vancomycin group antibiotics
